AGORA2 Salmonella enterica subsp enterica serovar Enteritidis str CDC 2010K 1884: Folate metabolism
Organism: Salmonella enterica subsp enterica serovar Enteritidis str CDC 2010K 1884
23 reactions and 18 genes.

reaction | equation | compartment | EC | gene rule | PMID
ADCS: 4-amino-4-deoxychorismate synthase | chorismate + L-glutamine → 4-amino-4-deoxychorismate + L-glutamate | cytosol | 2.6.1.85 | 882873.3.2673_22.peg or 882873.3.3497_21.peg | -
ADCL: 4-aminobenzoate synthase | 4-amino-4-deoxychorismate → 4-Aminobenzoate + H+ + Pyruvate | cytosol | 4.1.3.38 | 882873.3.1983.peg | -
DHPS: dihydropteroate synthase | 2-Amino-4-hydroxy-6-hydroxymethyl-7,8-dihydropteridine + 4-Aminobenzoate → Dihydropteroate + H2O | cytosol | 2.5.1.15 | SEEE1884_RS44020 | -
DHFS: dihydrofolate synthase | ATP + Dihydropteroate + L-glutamate → ADP + 7,8-Dihydrofolate + H+ + phosphate | cytosol | 6.3.2.12 | 882873.3.3895_11_19.peg | -
DHFOR2: dihydrofolate reductase | 7,8-Dihydrofolate + NADP+ ⇌ Folate + NADPH | cytosol | 1.5.1.3 | SEEE1884_RS26260 | -
DHFR: Dihydrofolate Reductase | 7,8-Dihydrofolate + H+ + NADPH ⇌ NADP+ + 5,6,7,8-Tetrahydrofolate | cytosol | 1.5.1.3 | 882873.3.442_12.peg | -
FPGS_tm: TetrahydrofolateL-glutamate gamma-ligase (ADP-forming) | ATP + L-glutamate + 5,6,7,8-Tetrahydrofolate → ADP + H+ + phosphate + Tetrahydrofolyl-[Glu](2) | cytosol | 6.3.2.17 | 882873.3.3895_11_19.peg | -
FOLD3: dihydropteroate synthase | 2-Amino-4-hydroxy-6-hydroxymethyl-7,8-dihydropteridine diphosphate + 4-Aminobenzoate → Dihydropteroate + Diphosphate | cytosol | 2.5.1.15 | 882873.3.4260.peg | -
FPGS7: Folylpolyglutamate Synthetase (10Fthf) | 10-Formyltetrahydrofolate + ATP + 4 L-glutamate → 10-formyltetrahydrofolate-[Glu](5) + ADP + 3 H2O + H+ + phosphate | cytosol | 6.3.2.17 | SEEE1884_RS42410 and SEEE1884_RS42410 | -
DAPMDH: Meso-diaminopimelate D-dehydrogenase | meso-2,6-Diaminoheptanedioate + H2O + NADP+ ⇌ H+ + L-2-Amino-6-oxopimelate + NADPH + Ammonium | cytosol | 1.4.1.16 | 882873.3.3901.peg or 882873.3.4551.peg | -
DNTPPA: Dihydroneopterin triphosphate pyrophosphatase | 7,8-dihydroneopterin 3-triphosphate(4-) + H2O → Dihydroneopterin monophosphate + H+ + Diphosphate | cytosol | 3.6.1.- | - | -
DNMPPA: Dihydroneopterin monophosphate dephosphorylase | Dihydroneopterin monophosphate + H2O → Dihydroneopterin + phosphate | cytosol | 3.6.1.- | - | -
DHNPA: dihydroneopterin aldolase | Dihydroneopterin → 2-Amino-4-hydroxy-6-hydroxymethyl-7,8-dihydropteridine + glycolaldehyde | cytosol | 4.1.2.25 | 882873.3.4343_7.peg | -
HPPK: 2-amino-4-hydroxy-6-hydroxymethyldihydropteridine diphosphokinase | 2-Amino-4-hydroxy-6-hydroxymethyl-7,8-dihydropteridine + ATP → 2-Amino-4-hydroxy-6-hydroxymethyl-7,8-dihydropteridine diphosphate + AMP + H+ | cytosol | 2.7.6.3 | 882873.3.549.peg | -
FTHFCL: 5-Formethyltetrahydrofolate Cyclo-Ligase | 5-formyltetrahydrofolate(2-) + ATP → ADP + 5,10-Methenyltetrahydrofolate + phosphate | cytosol | 6.3.3.2 | SEEE1884_RS45155 | -
MTHFC: Methenyltetrahydrofolate Cyclohydrolase | H2O + 5,10-Methenyltetrahydrofolate ⇌ 10-Formyltetrahydrofolate + H+ | cytosol | 3.5.4.9 | SEEE1884_RS29425 and SEEE1884_RS29425 | -
FTHFD: formyltetrahydrofolate deformylase | 10-Formyltetrahydrofolate + H2O → Formate + H+ + 5,6,7,8-Tetrahydrofolate | cytosol | 3.5.1.10 | SEEE1884_RS36400 | -
MTHFD: Methylenetetrahydrofolate Dehydrogenase (NADP) | 5,10-Methylenetetrahydrofolate + NADP+ ⇌ 5,10-Methenyltetrahydrofolate + NADPH | cytosol | 1.5.1.5 | SEEE1884_RS29425 and SEEE1884_RS29425 | -
METFR: methylenetetrahydrofolate reductase NADPH2 | 5-Methyltetrahydrofolate + NADP+ ⇌ 2 H+ + 5,10-Methylenetetrahydrofolate + NADPH | cytosol | 1.5.1.20 | SEEE1884_RS31425 | -
r0120: GTP 7, 8-8, 9-Dihydrolase | GTP + H2O → Formamidopyrimidine nucleoside triphosphate | cytosol | 3.5.4.16 | SEEE1884_RS32115 | -
r0775: Formamidopyrimidine Nucleoside Triphosphate 7, 8-8, 9-Dihydrolase | Formamidopyrimidine nucleoside triphosphate + H2O → 2,5-Diaminopyrimidine nucleoside triphosphate + Formate + H+ | cytosol | 3.5.4.16 | SEEE1884_RS32115 | -
r0777: GTP 7, 8-8, 9-Dihydrolase | 2,5-Diaminopyrimidine nucleoside triphosphate → 2,5-Diamino-6-(5-triphosphoryl-3,4-trihydroxy-2-oxopentyl)- amino-4-oxopyrimidine | cytosol | 3.5.4.16 | SEEE1884_RS32115 | -
r0708: 2-Amino-4-Hydroxy-6- (Erythro-1, 2, 3-Trihydroxypropyl) Dihydropteridine Triphosphate 7, 8-8, 9-Dihydrolase | 7,8-dihydroneopterin 3-triphosphate(4-) + H2O → 2,5-Diamino-6-(5-triphosphoryl-3,4-trihydroxy-2-oxopentyl)- amino-4-oxopyrimidine | cytosol | 3.5.4.16 | SEEE1884_RS32115 | -

Genes: 882873.3.1983.peg, 882873.3.2673_22.peg, 882873.3.3497_21.peg, 882873.3.3901.peg, 882873.3.4551.peg, SEEE1884_RS26260, 882873.3.442_12.peg, 882873.3.3895_11_19.peg, 882873.3.4343_7.peg, SEEE1884_RS44020, 882873.3.4260.peg, SEEE1884_RS42410, SEEE1884_RS45155, SEEE1884_RS36400, 882873.3.549.peg, SEEE1884_RS31425, SEEE1884_RS29425, SEEE1884_RS32115